Pentose phosphate pathway in Escherichia coli KTE193
Subsystem of AGORA2 Escherichia coli KTE193, a genome-scale metabolic model of Escherichia coli KTE193, version 2.01. It holds 33 reactions and 43 genes.

- 5-Dehydro-D-gluconate + proton + Nicotinamide adenine dinucleotide phosphate - reduced <-> D-gluconate + Nicotinamide adenine dinucleotide phosphate in the cytosol. 5-dehydro-D-gluconate reductase (EC 1.1.1.69), encoded by A13W_RS07790 or WP_000998695.1.
- D-gluconate -> 2-Dehydro-3-deoxy-D-gluconate + Water in the cytosol. Gluconate dehydratase (EC 4.2.1.39), encoded by WP_001626028.1.
- ATP + D-gluconate -> 6-Phospho-D-gluconate + ADP + proton in the cytosol. gluconokinase (EC 2.7.1.12), encoded by (A13W_RS07780 or WP_000108330.1 or A13W_RS12320) or (A13W_RS07780 or WP_000108330.1 or A13W_RS12320).
- 6-Phospho-D-gluconate -> 2-Dehydro-3-deoxy-D-gluconate 6-phosphate + Water in the cytosol. 6-phosphogluconate dehydratase (EC 4.2.1.12), encoded by 1181739.3.842_2.peg.
- 2-Dehydro-3-deoxy-D-gluconate 6-phosphate -> Glyceraldehyde 3-phosphate + Pyruvate in the cytosol. 2-dehydro-3-deoxy-phosphogluconate aldolase (EC 4.1.2.14), no gene assigned.
- 2-deoxy-D-ribose 5-phosphate(2-) <-> Acetaldehyde + Glyceraldehyde 3-phosphate in the cytosol. 2-Deoxy-D-ribose-5-phosphate acetaldehyde-lyase (EC 4.1.2.4), encoded by A13W_RS07055.
- Glyceraldehyde 3-phosphate + Sedoheptulose 7-phosphate <-> D-Erythrose 4-phosphate + D-Fructose 6-phosphate in the cytosol. Transaldolase (EC 2.2.1.2), encoded by 1181739.3.1598_41.peg or 1181739.3.3887_41.peg or 1181739.3.4734_41.peg.
- Sedoheptulose 1,7-bisphosphate <-> Dihydroxyacetone phosphate + D-Erythrose 4-phosphate in the cytosol. Sedoheptulose 1,7-bisphosphate D-glyceraldehyde-3-phosphate-lyase (EC 4.1.2.13), encoded by A13W_RS15090 or A13W_RS19220 or WP_000440775.1.
- D-Erythrose 4-phosphate + D-xylulose 5-phosphate(2-) <-> D-Fructose 6-phosphate + Glyceraldehyde 3-phosphate in the cytosol. Transketolase (EC 2.2.1.1), encoded by 1181739.3.1599_42.peg or 1181739.3.2127_42.peg.
- proton + Thiamine diphosphate + D-xylulose 5-phosphate(2-) <-> alpha,beta-Dihydroxyethyl-ThDP + Glyceraldehyde 3-phosphate in the cytosol. D-xylulose-5-phosphate:thiamin diphosphate glycolaldehydetransferase, encoded by WP_001624731.1.
- alpha-D-Ribose 5-phosphate + D-xylulose 5-phosphate(2-) <-> Glyceraldehyde 3-phosphate + Sedoheptulose 7-phosphate in the cytosol. Transketolase (EC 2.2.1.1), encoded by 1181739.3.1599_42.peg or 1181739.3.2127_42.peg.
- ATP + Sedoheptulose 7-phosphate -> ADP + proton + Sedoheptulose 1,7-bisphosphate in the cytosol. ATPSedoheptulose 7-phosphate 1-phosphotransferase (EC 2.7.1.11), encoded by A13W_RS09745.
- 6-Phospho-D-gluconate + Nicotinamide adenine dinucleotide phosphate -> Carbon dioxide + Nicotinamide adenine dinucleotide phosphate - reduced + D-ribulose 5-phosphate(2-) in the cytosol. Phosphogluconate Dehydrogenase (EC 1.1.1.351, 1.1.1.44), encoded by 1181739.3.1130_18.peg.
- D-ribulose 5-phosphate(2-) <-> D-xylulose 5-phosphate(2-) in the cytosol. Ribulose 5-Phosphate 3-Epimerase (EC 5.1.3.1), encoded by WP_000816280.1 or A13W_RS12595.
- alpha-D-Ribose 5-phosphate <-> D-ribulose 5-phosphate(2-) in the cytosol. Ribose-5-Phosphate Isomerase (EC 5.3.1.6), no gene assigned.
- ATP + 2-deoxy-D-ribose -> 2-deoxy-D-ribose 5-phosphate(2-) + ADP + proton in the cytosol. Deoxyribokinase (EC 2.7.1.15), encoded by WP_000621647.1 or A13W_RS10570 or WP_001300603.1.
- 2-Deoxy-D-ribose 1-phosphate <-> 2-deoxy-D-ribose 5-phosphate(2-) in the cytosol. 2-Deoxy-D-Ribose 1-Phosphate 1, 5-Phosphomutase Ec:5.4.2.7, encoded by (A13W_RS07045 or WP_000816471.1 or WP_001626087.1) or A13W_RS08355.
- beta-D-glucose 6-phosphate + Nicotinamide adenine dinucleotide phosphate <-> 6-phospho-D-glucono-1,5-lactone + proton + Nicotinamide adenine dinucleotide phosphate - reduced in the cytosol. beta-D-Glucose-6-phosphateNADP+ 1-oxoreductase (EC 1.1.1.49), encoded by 1181739.3.843_46.peg.
- 6-phospho-D-glucono-1,5-lactone + Water -> 6-Phospho-D-gluconate + proton in the cytosol. 6-Phosphogluconolactonase (EC 3.1.1.31), encoded by 1181739.3.4673_32.peg.
- D-Glucose 6-phosphate + Nicotinamide adenine dinucleotide phosphate -> 6-phospho-D-glucono-1,5-lactone + proton + Nicotinamide adenine dinucleotide phosphate - reduced in the cytosol. glucose 6-phosphate dehydrogenase, encoded by 1181739.3.843_46.peg.
- D-glucose [periplasm] + Water [periplasm] + Ubiquinone-8 [cytosol] -> D-gluconate [periplasm] + proton [periplasm] + Ubiquinol-8 [cytosol]. Glucose dehydrogenase (ubiquinone-8 as acceptor), periplasmatic, no gene assigned.
- D-glucose + Ubiquinone-8 -> Gluconolactone + Ubiquinol-8 in the cytosol. D-glucose:ubiquinone oxidoreductase, encoded by WP_001624564.1.
- beta D-glucose + Menaquinone 8 <-> Gluconolactone + Menaquinol 8 in the cytosol. beta-D-Glucose:quinone 1-oxoreductase (menaquinone), encoded by 1181739.3.4006_17.peg.
- beta D-glucose + Ubiquinone-8 -> Gluconolactone + Ubiquinol-8 in the cytosol. beta-D-Glucose:quinone 1-oxoreductase (ubiquinone), irreversible, encoded by 1181739.3.4006_17.peg.
- Sedoheptulose + ATP <-> Sedoheptulose 1-phosphate + ADP + proton in the cytosol. ATP:Sedoheptulose 1-Phosphotransferase (EC 2.7.1.3), encoded by A13W_RS09430.
- 5-Dehydro-D-gluconate + proton + Nicotinamide adenine dinucleotide - reduced <-> L-Idonate + Nicotinamide adenine dinucleotide in the cytosol. L-idonate 5-dehydrogenase (EC 1.1.1.264), encoded by (A13W_RS07785 or WP_001197411.1) or (WP_001197411.1 or A13W_RS07785).
- 5-Dehydro-D-gluconate + proton + Nicotinamide adenine dinucleotide phosphate - reduced -> L-Idonate + Nicotinamide adenine dinucleotide phosphate in the cytosol. L-indonate 5-dehydrogenase (NADP) (EC 1.1.1.264), encoded by (A13W_RS07785 or WP_001197411.1) or (A13W_RS07785 or WP_001197411.1).
- alpha-D-Ribose 1-phosphate <-> alpha-D-Ribose 5-phosphate in the cytosol. Phosphopentomutase (EC 5.4.2.-, 5.4.2.2, 5.4.2.7), encoded by (WP_000816471.1 or A13W_RS07045 or WP_001626087.1) or A13W_RS08355.
- ATP + alpha-D-Ribose 5-phosphate <-> AMP + proton + 5-Phospho-alpha-D-ribose 1-diphosphate in the cytosol. Phosphoribosylpyrophosphate Synthetase (EC 2.7.6.1), encoded by WP_001298109.1 or A13W_RS22685.
- ATP + D-ribose -> ADP + proton + alpha-D-Ribose 5-phosphate in the cytosol. Ribokinase (EC 2.7.1.15), encoded by WP_000621647.1 or A13W_RS10570 or WP_001300603.1.
- ATP + D-ribulose -> ADP + proton + D-ribulose 5-phosphate(2-) in the cytosol. D-Ribulokinase (EC 2.7.1.47), encoded by (WP_000951776.1 or A13W_RS06645) or (WP_001625468.1 or A13W_RS19185).
- ATP + L-Ribulose -> ADP + proton + L-Ribulose 5-phosphate in the cytosol. L-ribulokinase (L-ribulose) (EC 2.7.1.16), encoded by A13W_RS06645 or WP_000951776.1.
- ATP + D-xylulose -> ADP + proton + D-xylulose 5-phosphate(2-) in the cytosol. Xylulokinase (EC 2.7.1.17), encoded by A13W_RS11525 or WP_001626152.1.